Pyrimidine metabolism in alpha proteobacterium HIMB59
Subsystem of Path2Models BMID000000142319, a genome-scale metabolic model of alpha proteobacterium HIMB59. It holds 34 reactions and 31 genes.
The model assigns no subsystems; reactions are grouped by the KEGG pathway of their KEGG reaction, so a group may be only a fragment of its pathway. Arrows are two-way because the pipeline did not curate directions.

- UDP + ADP ⇌ ATP + UMP(2-) in the intracellular. ATP:UMP phosphotransferase (EC 2.7.4.14, 2.7.4.22, 2.7.4.25, 2.7.4.4), encoded by HIMB59_00012580.
- H(+) + orotidine 5'-phosphate(3-) ⇌ CO(2) + UMP(2-) in the intracellular. orotidine-5'-phosphate carboxy-lyase (UMP-forming) (EC 4.1.1.23), encoded by HIMB59_00006000.
- H2O + UDP-D-glucose(2-) ⇌ 2 H(+) + UMP(2-) + alpha-D-glucose 1-phosphate(2-) in the intracellular. UDP-glucose glucophosphohydrolase (EC 3.6.1.45, 3.6.1.8, 3.6.1.9), encoded by HIMB59_00011810.
- H(+) + diphosphate(3-) + UMP(2-) ⇌ UTP (3-) + H2O in the intracellular. Uridine triphosphate pyrophosphohydrolase (EC 3.1.3.31, 3.1.4.1, 3.6.1.19, 3.6.1.23, 3.6.1.8, 3.6.1.9), encoded by HIMB59_00011810 or HIMB59_00003930.
- diphosphate(3-) + A 3'-phosphopolynucleotide ⇌ UTP (3-) + A 3'-phosphopolynucleotide in the intracellular. UTP:RNA uridylyltransferase (EC 2.7.7.48, 2.7.7.52, 2.7.7.6), encoded by HIMB59_00010060 or HIMB59_00010070 or HIMB59_00010350 or HIMB59_00014190.
- UDP + A 3'-phosphopolynucleotide ⇌ A 3'-phosphopolynucleotide + phosphate in the intracellular. polyribonucleotide:phosphate uridylyltransferase (EC 2.7.7.8), encoded by HIMB59_00004810.
- A 3'-phosphopolynucleotide + CTP(3-) ⇌ diphosphate(3-) + A 3'-phosphopolynucleotide in the intracellular. CTP:RNA cytidylyltransferase (DNA-directed) (EC 2.7.7.48, 2.7.7.6), encoded by HIMB59_00010060 or HIMB59_00010070 or HIMB59_00010350 or HIMB59_00014190.
- CDP + A 3'-phosphopolynucleotide ⇌ A 3'-phosphopolynucleotide + phosphate in the intracellular. polyribonucleotide:phosphate cytidylyltransferase (EC 2.7.7.8), encoded by HIMB59_00004810.
- orotate + 5-phosphoribosyl diphosphate ⇌ diphosphate(3-) + orotidine 5'-phosphate(3-) in the intracellular. Orotidine-5'-phosphate:diphosphate phospho-alpha-D-ribosyl-transferase (EC 2.4.2.10), encoded by HIMB59_00009810.
- diphosphate(3-) + DNA ⇌ dCTP(3-) + DNA in the intracellular. Deoxycytidine triphosphate:DNA deoxynucleotidyltransferase (DNA-directed) (EC 2.7.7.7), encoded by HIMB59_00002300 or HIMB59_00003800 or HIMB59_00004930 or HIMB59_00004980 or HIMB59_00010670 or HIMB59_00012610.
- H(+) + ATP + dCDP ⇌ dCTP(3-) + ADP in the intracellular. ATP:dCDP phosphotransferase (EC 2.7.4.6), encoded by HIMB59_00014350.
- H(+) + H2O + dCTP(3-) ⇌ NH4(+) + dUTP(3-) in the intracellular. dCTP aminohydrolase (EC 3.5.4.13, 3.5.4.14), encoded by HIMB59_00010500.
- H2O + dUTP(3-) ⇌ H(+) + diphosphate(3-) + dUMP in the intracellular. dUTP nucleotidohydrolase (EC 3.6.1.19, 3.6.1.23), encoded by HIMB59_00004860 or HIMB59_00003930.
- H(+) + (6R)-5,10-methylenetetrahydrofolate + dUMP + NADPH ⇌ dTMP + NADP(+) + (6S)-5,6,7,8-tetrahydrofolate in the intracellular. 5,10-methylenetetrahydrofolate,NADPH:dUMP C-methyltransferase (EC 2.1.1.148), encoded by HIMB59_00008610.
- dTDP + ADP ⇌ dTMP + ATP in the intracellular. ATP:dTMP phosphotransferase (EC 2.7.4.12, 2.7.4.9), encoded by HIMB59_00011580.
- H(+) + thioredoxin disulfide + NADPH ⇌ thioredoxin + NADP(+) in the intracellular. NADPH:oxidized-thioredoxin oxidoreductase (EC 1.6.4.5, 1.8.1.9), encoded by HIMB59_00005320 or HIMB59_00009440.
- thioredoxin + UDP ⇌ thioredoxin disulfide + H2O + dUDP in the intracellular. 2'-Deoxyuridine 5'-diphosphate:oxidized-thioredoxin 2'-oxidoreductase (EC 1.17.4.1), encoded by HIMB59_00005010 or HIMB59_00005020.
- H(+) + ATP + dUDP ⇌ dUTP(3-) + ADP in the intracellular. ATP:dUDP phosphotransferase (EC 2.7.4.6), encoded by HIMB59_00014350.
- dUDP + ADP ⇌ dUMP + ATP in the intracellular. ATP:dUMP phosphotransferase (EC 2.7.4.14, 2.7.4.22, 2.7.4.25, 2.7.4.4, 2.7.4.9, 2.7.4.-), encoded by HIMB59_00011580.
- thioredoxin + CDP ⇌ thioredoxin disulfide + H2O + dCDP in the intracellular. 2'-Deoxycytidine diphosphate:oxidized-thioredoxin 2'-oxidoreductase (EC 1.17.4.1), encoded by HIMB59_00005010 or HIMB59_00005020.
- diphosphate(3-) + DNA ⇌ dTTP(3-) + DNA in the intracellular. deoxythymidine triphosphate:DNA deoxynucleotidyltransferase (DNA-directed) (EC 2.7.7.7), encoded by HIMB59_00002300 or HIMB59_00003800 or HIMB59_00004930 or HIMB59_00004980 or HIMB59_00010670 or HIMB59_00012610.
- H(+) + dTDP + ATP ⇌ dTTP(3-) + ADP in the intracellular. ATP:dTDP phosphotransferase (EC 2.7.4.6), encoded by HIMB59_00014350.
- H2O + CTP(3-) ⇌ H(+) + diphosphate(3-) + CMP in the intracellular. CTP diphosphohydrolase (diphosphate-forming) (EC 3.6.1.-, 3.6.1.19, 3.6.1.8), encoded by HIMB59_00011810.
- H(+) + H2O + CTP(3-) ⇌ UTP (3-) + NH4(+) in the intracellular. CTP aminohydrolase (EC 3.5.4.13), encoded by HIMB59_00010500.
- 2 H(+) + CTP(3-) + ADP + phosphate ⇌ UTP (3-) + NH4(+) + ATP in the intracellular. UTP:ammonia ligase (ADP-forming) (EC 6.3.4.2), encoded by HIMB59_00012340.
- H(+) + UDP + ATP ⇌ UTP (3-) + ADP in the intracellular. ATP:UDP phosphotransferase (EC 2.7.4.6), encoded by HIMB59_00014350.
- 2 H(+) + CTP(3-) + ADP + L-glutamate + phosphate ⇌ UTP (3-) + H2O + ATP + L-glutamine zwitterion in the intracellular. UTP:L-glutamine amido-ligase (ADP-forming) (EC 6.3.4.2), encoded by HIMB59_00012340.
- H2O + 2 ATP + L-glutamine zwitterion + bicarbonate ⇌ 2 H(+) + carbamoyl phosphate(2-) + 2 ADP + L-glutamate + phosphate in the intracellular. hydrogen-carbonate:L-glutamine amido-ligase (ADP-forming, carbamate-phosphorylating) (EC 6.3.5.5), encoded by HIMB59_00009480 or HIMB59_00009490.
- H(+) + N-carbamoyl-L-aspartate(2-) + phosphate ⇌ carbamoyl phosphate(2-) + L-aspartate(1-) in the intracellular. carbamoyl-phosphate:L-aspartate carbamoyltransferase (EC 2.1.3.2), encoded by HIMB59_00014270.
- orotate + succinate(2-) ⇌ (S)-dihydroorotate + fumarate(2-) in the intracellular. (S)-dihydroorotate:fumarate oxidoreductase (EC 1.3.98.1), encoded by HIMB59_00008960.
- H2O + (S)-dihydroorotate ⇌ H(+) + N-carbamoyl-L-aspartate(2-) in the intracellular. (S)-dihydroorotate amidohydrolase (EC 3.5.2.3), encoded by HIMB59_00008860.
- orotate + a quinol ⇌ a quinone + (S)-dihydroorotate in the intracellular. (S)-dihydroorotate:quinone oxidoreductase (EC 1.3.5.2), encoded by HIMB59_00008960.
- H(+) + NADH(2-) + orotate ⇌ (S)-dihydroorotate + NAD(+) in the intracellular. (S)-dihydroorotate:NAD+ oxidoreductase (EC 1.3.1.14, 1.3.3.2, 1.3.99.11), encoded by HIMB59_00008960.
- H(+) + CDP + ATP ⇌ CTP(3-) + ADP in the intracellular. ATP:CDP phosphotransferase (EC 2.7.4.3, 2.7.4.6), encoded by HIMB59_00014350.

Genes: HIMB59_00005010, HIMB59_00005020, HIMB59_00012580, HIMB59_00008610, HIMB59_00009480, HIMB59_00009490, HIMB59_00014270, HIMB59_00008860, HIMB59_00008960, HIMB59_00009810, HIMB59_00004810, HIMB59_00010060, HIMB59_00010070, HIMB59_00010350, HIMB59_00014190, HIMB59_00014350, HIMB59_00010500, HIMB59_00012340, HIMB59_00005320, HIMB59_00009440, HIMB59_00002300, HIMB59_00003800, HIMB59_00004930, HIMB59_00004980, HIMB59_00010670, HIMB59_00012610, HIMB59_00004860, HIMB59_00003930, HIMB59_00011580, HIMB59_00006000, HIMB59_00011810